Pyrimidine catabolism in Staphylococcus aureus M1544
Subsystem of AGORA2 Staphylococcus aureus M1544, a genome-scale metabolic model of Staphylococcus aureus M1544, version 2.01. It holds 10 reactions and 4 genes.

- dCMP + H2O + H+ ⇌ dUMP + Ammonium in the cytosol. DCMP Deaminase (EC 3.5.4.12), encoded by UEK_RS14810. Rhea 22927; KEGG R01663; MetaNetX MNXR97185.
- dUMP + H2O → Deoxyuridine + phosphate in the cytosol. 5-Nucleotidase (dUMP) (EC 3.1.3.5, 3.1.3.89), encoded by UEK_RS06280. Rhea 29358; KEGG R02102; MetaNetX MNXR102028.
- H2O + UMP → phosphate + Uridine in the cytosol. 5-Nucleotidase (UMP) (EC 3.1.3.5), encoded by UEK_RS06280. Rhea 29362; KEGG R00963; MetaNetX MNXR102032.
- phosphate + Uridine ⇌ alpha-D-Ribose 1-phosphate + uracil in the cytosol. Pyrimidine-Nucleoside Phosphorylase (Uracil) (EC 2.4.2.2, 2.4.2.3), encoded by UEK_RS17875. Rhea 24391; KEGG R01876; MetaNetX MNXR103377.
- cytosine + alpha-D-Ribose 1-phosphate ⇌ Cytidine + phosphate in the cytosol. pyrimidine nucleoside phosphorylase cytosine (EC 2.4.2.2), encoded by UEK_RS17875. MetaNetX MNXR4547.
- Cytidine + H2O + H+ → Ammonium + Uridine in the cytosol. Cytidine Deaminase (EC 3.5.4.5), encoded by UEK_RS14710. Rhea 16072; KEGG R01878; MetaNetX MNXR97039.
- dCMP + H2O → Deoxycytidine + phosphate in the cytosol. 5-Nucleotidase (dCMP) (EC 3.1.3.5, 3.1.3.89), encoded by UEK_RS06280. Rhea 29366; KEGG R01664; MetaNetX MNXR102033.
- Deoxycytidine + H2O + H+ → Deoxyuridine + Ammonium in the cytosol. Deoxycytidine Deaminase (EC 3.5.4.5), encoded by UEK_RS14710. Rhea 13436; KEGG R02485; MetaNetX MNXR97207.
- CMP + H2O → Cytidine + phosphate in the cytosol. 5-Nucleotidase (CMP) (EC 3.1.3.5, 3.1.3.91), encoded by UEK_RS06280. Rhea 29370; KEGG R00511; MetaNetX MNXR102034.
- dTMP + H2O → phosphate + Thymidine in the cytosol. 5-Nucleotidase (dTMP) (EC 3.1.3.35, 3.1.3.5, 3.1.3.89), encoded by UEK_RS06280. Rhea 11083; KEGG R01569; MetaNetX MNXR102035.

Genes: UEK_RS14710, UEK_RS14810, UEK_RS06280, UEK_RS17875